Nicotinate and nicotinamide metabolism in Ruminococcaceae bacterium CPB6
Subsystem of 1572656.0 (lanl/friendlyNets), a genome-scale metabolic model of Ruminococcaceae bacterium CPB6. It holds 11 reactions and 9 genes.
The model file names no subsystems; reactions are grouped by the subsystem or pathway that their identifiers have in BiGG, VMH, KEGG or MetaCyc, so a group may be only a fragment of its pathway.

1. Nicotinamide-D-ribonucleotide amidohydrolase (rxn01669_c0), EC 3.5.1.42
   Nicotinamide ribonucleotide + H2O ⇌ NH3 + Nicotinate ribonucleotide  (cytosol)
   Genes: WP_086036595.1

2. Nicotinate D-ribonucleotide phosphohydrolase (rxn02400_c0), EC 3.1.3.5
   Nicotinate ribonucleotide + H2O → Nicotinate D-ribonucleoside + Phosphate  (cytosol)
   Genes: WP_086036067.1

3. Nicotinate D-ribonucleoside:orthophosphate ribosyltransferase (rxn01647_c0), EC 2.4.2.1
   Phosphate + Nicotinate D-ribonucleoside ⇌ H+ + Niacin + Ribose 1-phosphate  (cytosol)
   Genes: WP_086035842.1 or WP_086035991.1

4. nicotinic acid mononucleotide pyrophosphorylase (rxn08981_c0), EC 2.4.2.11, 6.3.4.21
   H2O + ATP + PRPP + Niacin → ADP + Phosphate + PPi + H+ + Nicotinate ribonucleotide  (cytosol)
   Genes: WP_086036357.1

5. ATP:nicotinamide-nucleotide adenylyltransferase (rxn02155_c0), EC 2.7.7.1, 2.7.7.18
   ATP + Nicotinate ribonucleotide ⇌ Deamido-NAD + PPi  (cytosol)
   Genes: WP_086035796.1

6. deamido-NAD+:ammonia ligase (AMP-forming) (rxn00138_c0), EC 6.3.1.5, 6.3.5.1
   ATP + NH3 + Deamido-NAD → NAD + PPi + AMP + 2 H+  (cytosol)
   Genes: WP_086036601.1

7. Nicotinate D-ribonucleotide:diphosphate phosphoribosyltransferase (rxn01265_c0), EC 2.4.2.11
   PPi + Nicotinate ribonucleotide ⇌ PRPP + Niacin  (cytosol)
   Genes: WP_086036357.1

8. N-Ribosylnicotinamide:orthophosphate ribosyltransferase (rxn01646_c0), EC 2.4.2.1
   N-Ribosylnicotinamide + Phosphate ⇌ H+ + Nicotinamide + Ribose 1-phosphate  (cytosol)
   Genes: WP_086035842.1 or WP_086035991.1

9. Nicotinamide amidohydrolase (rxn00938_c0), EC 3.5.1.19, 3.5.1.4
   Nicotinamide + H2O → Niacin + NH3  (cytosol)
   Genes: WP_086035544.1

10. ATP:nicotinamide-nucleotide adenylyltransferase (rxn00105_c0), EC 2.7.7.1, 2.7.7.18
   ATP + Nicotinamide ribonucleotide → NAD + PPi  (cytosol)
   Genes: WP_086035796.1

11. ATP:NAD+ 2'-phosphotransferase (rxn00077_c0), EC 2.7.1.23
   ATP + NAD → NADP + ADP + H+  (cytosol)
   Genes: WP_086035887.1

Genes: WP_086036067.1, WP_086036595.1, WP_086035544.1, WP_086035796.1, WP_086035842.1, WP_086035991.1, WP_086036357.1, WP_086035887.1, WP_086036601.1